Ubiquinone and other terpenoid-quinone biosynthesis in Bacteroides sp. 1_1_14
Subsystem of AGORA 1.03 Bacteroides sp. 1_1_14, a genome-scale metabolic model of Bacteroides sp. 1_1_14. It holds 9 reactions and 10 genes.

1. S-adenosylmethione:2-demthylmenaquinone methyltransferase (menaquinone 8)
   2-Demethylmenaquinone 8 + S-Adenosyl-L-methionine <=> S-Adenosyl-L-homocysteine + H+ + Menaquinone 8  (cytosol)
   Genes: 469585.3.peg.2070 or 469585.3.peg.56

2. 2-heptaprenyl-1,4-naphthoquinone methyltransferase (EC 2.1.1.163)
   S-Adenosyl-L-methionine + Demethylphylloquinone <=> S-Adenosyl-L-homocysteine + H+ + phylloquinone  (cytosol)
   Genes: 469585.3.peg.2070 or 469585.3.peg.56 or 469585.3.peg.56

3. isochorismate synthase, EC 5.4.4.2
   chorismate <=> Isochorismate  (cytosol)
   Genes: 469585.3.peg.1381

4. 2-succinyl-5-enolpyruvyl-6-hydroxy-3-cyclohexene-1-carboxylic-acid synthase
   2-Oxoglutarate + H+ + Isochorismate => 2-Succinyl-5-enolpyruvyl-6-hydroxy-3-cyclohexene-1-carboxylate + CO2  (cytosol)
   Genes: 469585.3.peg.1382 or 469585.3.peg.3035 or 469585.3.peg.4436

5. O-succinylbenzoate-CoA synthase, EC 4.2.1.113
   2-Succinyl-6-hydroxy-2,4-cyclohexadiene-1-carboxylate => H2O + o-Succinylbenzoate  (cytosol)
   Genes: 469585.3.peg.1384

6. o-succinylbenzoate-CoA ligase, EC 6.2.1.26
   ATP + CoA + o-Succinylbenzoate => AMP + Diphosphate + O-Succinylbenzoyl-CoA  (cytosol)
   Genes: 469585.3.peg.1385

7. naphthoate synthase, EC 4.1.3.36
   O-Succinylbenzoyl-CoA => CoA + 1,4-Dihydroxy-2-naphthoate  (cytosol)
   Genes: 469585.3.peg.1383

8. 1,4-dihydroxy-2-naphthoate octaprenyltransferase (EC 2.5.1.74)
   1,4-Dihydroxy-2-naphthoate + Phytyl diphosphate <=> CO2 + Demethylphylloquinone + H+ + Diphosphate  (cytosol)
   Genes: 469585.3.peg.1987

9. 1,4-dihydroxy-2-naphthoate octaprenyltransferase, EC 2.5.1.74
   1,4-Dihydroxy-2-naphthoate + H+ + all-trans-Octaprenyl diphosphate => 2-Demethylmenaquinol 8 + CO2 + Diphosphate  (cytosol)
   Genes: 469585.3.peg.1987